One subsystem of Lactobacillus plantarum strain CLP0611 (Tjmoutinho/Lactobacillus), a genome-scale metabolic model of Lactiplantibacillus plantarum: 8 reactions and 14 genes.
The model file names no subsystems; reactions are grouped by the subsystem or pathway that their identifiers have in BiGG, VMH, KEGG or MetaCyc, so a group may be only a fragment of its pathway.

1. (S)-2-Methyl-3-oxopropanoyl-CoA:pyruvate carboxyltransferase, EC 2.1.3.1
   Pyruvate + D-methylmalonyl-CoA <=> Oxaloacetate + Propionyl-CoA  (cytosol)
   Genes: 1590_._386_._peg_._2321

2. Malonyl-CoA:pyruvate carboxytransferase, EC 2.1.3.1
   Pyruvate + Malonyl-CoA <=> Acetyl-CoA + Oxaloacetate  (cytosol)
   Genes: 1590_._386_._peg_._2321

3. propanoyl-CoA:formate C-propanoyltransferase, EC 2.3.1.-, 2.3.1.54
   CoA + 2-Oxobutyrate <=> Formate + Propionyl-CoA  (cytosol)
   Genes: 1590_._386_._peg_._2910

4. propanoyl-CoA:phosphate propanoyltransferase, EC 2.3.1.-, 2.3.1.222, 2.3.1.8
   Phosphate + Propionyl-CoA <=> CoA + Propionyl phosphate  (cytosol)
   Genes: 1590_._386_._peg_._641

5. ATP:propanoate phosphotransferase, EC 2.7.2.1, 2.7.2.15
   ATP + Propionate <=> ADP + Propionyl phosphate  (cytosol)
   Genes: 1590_._386_._peg_._190 or 1590_._386_._peg_._1913 or 1590_._386_._peg_._283

6. 3-oxopropanoate:NADP+ oxidoreductase (CoA-malonylating), EC 1.2.1.-, 1.2.1.18, 1.2.1.75
   NADP + CoA + 3-Oxopropanoate <=> NADPH + H+ + Malonyl-CoA  (cytosol)
   Genes: 1590_._386_._peg_._2217

7. Propane-1,3-diol:NAD+ 1-oxidoreductase, EC 1.1.1.1, 1.1.1.202
   NADH + H+ + Propanal <=> NAD + Optal  (cytosol)
   Genes: 1590_._386_._peg_._2642 or 1590_._386_._peg_._2643

8. 2-Hydroxybutyrate:NAD+ oxidoreductase, EC 1.1.1.27
   NAD + 2-Hydroxybutyrate <=> NADH + H+ + 2-Oxobutyrate  (cytosol)
   Genes: 1590_._386_._peg_._1019 or 1590_._386_._peg_._2012 or 1590_._386_._peg_._319 or 1590_._386_._peg_._454 or 1590_._386_._peg_._897

Genes: 1590_._386_._peg_._2321, 1590_._386_._peg_._2910, 1590_._386_._peg_._2217, 1590_._386_._peg_._641, 1590_._386_._peg_._190, 1590_._386_._peg_._1913, 1590_._386_._peg_._283, 1590_._386_._peg_._2642, 1590_._386_._peg_._2643, 1590_._386_._peg_._1019, 1590_._386_._peg_._2012, 1590_._386_._peg_._319, 1590_._386_._peg_._454, 1590_._386_._peg_._897

Subsystem: Propanoate metabolism